Glycerophospholipid metabolism in Fenollaria timonensis GD5
Subsystem of EMBL GEMs Fenollaria timonensis GD5, a genome-scale metabolic model of Fenollaria timonensis GD5. It holds 85 reactions and 7 genes.
The model file names no subsystems; reactions are grouped by the subsystem or pathway that their identifiers have in BiGG, VMH, KEGG or MetaCyc, so a group may be only a fragment of its pathway.

1. 2-acyl-glycerophospho-ethanolamine acyltransferase (n-C16:1)
   2-Acyl-sn-glycero-3-phosphoethanolamine (n-C16:1) + ATP + Hexadecenoate (n-C16:1) → AMP + Phosphatidylethanolamine (dihexadec-9enoyl, n-C16:1) + Diphosphate  (cytosol)

2. 2-acyl-glycerophospho-glycerol acyltransferase (n-C14:1)
   2-Acyl-sn-glycero-3-phosphoglycerol (n-C14:1) + ATP + Tetradecenoate (n-C14:1) → AMP + Phosphatidylglycerol (ditetradec-7-enoyl, n-C14:1) + Diphosphate  (cytosol)

3. Acyl-(acyl carrier protein):phosphate acyltransferase (C12:0)
   Dodecanoyl-ACP (n-C12:0ACP) + H+ + Phosphate → Acyl carrier protein + Dodecanoly-phosphate (n-C12:0)  (cytosol)
   Genes: WP_082244134.1

4. Acylphosphatase (C12:0)
   Dodecanoly-phosphate (n-C12:0) + H2O → Dodecanoate (n-C12:0) + 2 H+ + Phosphate  (cytosol)

5. 2-acyl-glycerophospho-ethanolamine acyltransferase (n-C12:0)
   2-Acyl-sn-glycero-3-phosphoethanolamine (n-C12:0) + ATP + Dodecanoate (n-C12:0) → AMP + Phosphatidylethanolamine (didodecanoyl, n-C12:0) + Diphosphate  (cytosol)

6. 2-acyl-glycerophospho-glycerol acyltransferase (n-C12:0)
   2-Acyl-sn-glycero-3-phosphoglycerol (n-C12:0) + ATP + Dodecanoate (n-C12:0) → AMP + Phosphatidylglycerol (didodecanoyl, n-C12:0) + Diphosphate  (cytosol)

7. Acyl-(acyl carrier protein):phosphate acyltransferase (C14:0)
   H+ + Myristoyl-ACP (n-C14:0ACP) + Phosphate → Acyl carrier protein + Tetradecanoyl-phosphate (n-C14:0)  (cytosol)
   Genes: WP_082244134.1

8. Acylphosphatase (C14:0)
   H2O + Tetradecanoyl-phosphate (n-C14:0) → 2 H+ + Phosphate + Tetradecanoate (n-C14:0)  (cytosol)

9. 2-acyl-glycerophospho-ethanolamine acyltransferase (n-C14:0)
   2-Acyl-sn-glycero-3-phosphoethanolamine (n-C14:0) + ATP + Tetradecanoate (n-C14:0) → AMP + Phosphatidylethanolamine (ditetradecanoyl, n-C14:0) + Diphosphate  (cytosol)

10. 2-acyl-glycerophospho-glycerol acyltransferase (n-C14:0)
   2-Acyl-sn-glycero-3-phosphoglycerol (n-C14:0) + ATP + Tetradecanoate (n-C14:0) → AMP + Phosphatidylglycerol (ditetradecanoyl, n-C14:0) + Diphosphate  (cytosol)

11. Acyl-(acyl carrier protein):phosphate acyltransferase (C16:0)
   H+ + Palmitoyl-ACP (n-C16:0ACP) + Phosphate → Acyl carrier protein + Hexadecanoyl-phosphate (n-C16:0)  (cytosol)
   Genes: WP_082244134.1

12. Acylphosphatase (C16:0)
   H2O + Hexadecanoyl-phosphate (n-C16:0) → 2 H+ + Hexadecanoate (n-C16:0) + Phosphate  (cytosol)

13. 2-acyl-glycerophospho-ethanolamine acyltransferase (n-C16:0), EC 2.3.1.40
   2-Acyl-sn-glycero-3-phosphoethanolamine (n-C16:0) + ATP + Hexadecanoate (n-C16:0) → AMP + Phosphatidylethanolamine (dihexadecanoyl, n-C16:0) + Diphosphate  (cytosol)

14. 2-acyl-glycerophospho-glycerol acyltransferase (n-C16:0)
   2-Acyl-sn-glycero-3-phosphoglycerol (n-C16:0) + ATP + Hexadecanoate (n-C16:0) → AMP + Phosphatidylglycerol (dihexadecanoyl, n-C16:0) + Diphosphate  (cytosol)

15. Acyl-(acyl carrier protein):phosphate acyltransferase (C16:1)
   H+ + Cis-hexadec-9-enoyl-[acyl-carrier protein] (n-C16:1) + Phosphate → Acyl carrier protein + Hexadecanoyl-phosphate (n-C16:1)  (cytosol)
   Genes: WP_082244134.1

16. Acyl-phosphate:glycerol-3-phosphate acyltransferase (C16:1)
   Glycerol 3-phosphate + Hexadecanoyl-phosphate (n-C16:1) → 1-hexadec-9-enoyl-sn-glycerol 3-phosphate + H+ + Phosphate  (cytosol)

17. 1-hexadec-7-enoyl-sn-glycerol 3-phosphate O-acyltransferase (n-C16:1), EC 2.3.1.51
   1-hexadec-9-enoyl-sn-glycerol 3-phosphate + Cis-hexadec-9-enoyl-[acyl-carrier protein] (n-C16:1) → Acyl carrier protein + 1,2-dihexadec-9-enoyl-sn-glycerol 3-phosphate  (cytosol)
   Genes: WP_058260350.1

18. CDP-diacylglycerol synthetase (n-C16:1), EC 2.7.7.41
   CTP + H+ + 1,2-dihexadec-9-enoyl-sn-glycerol 3-phosphate → CDP-1,2-dihexadec-9-enoylglycerol + Diphosphate  (cytosol)
   Genes: WP_058260366.1 or WP_082244103.1

19. Phosphatidylglycerol synthase (n-C16:1), EC 2.7.8.5
   CDP-1,2-dihexadec-9-enoylglycerol + Glycerol 3-phosphate → CMP + H+ + Phosphatidylglycerophosphate (dihexadec-9-enoyl, n-C16:1)  (cytosol)
   Genes: WP_058260225.1

20. Phosphatidylglycerol phosphate phosphatase (n-C16:1), EC 3.1.3.27
   H2O + Phosphatidylglycerophosphate (dihexadec-9-enoyl, n-C16:1) → Phosphatidylglycerol (dihexadec-9-enoyl, n-C16:1) + Phosphate  (cytosol)

21. Acyl-(acyl carrier protein):phosphate acyltransferase (C18:0)
   H+ + Octadecanoyl-ACP (n-C18:0ACP) + Phosphate → Acyl carrier protein + Octadecanoyl-phosphate (n-C18:0)  (cytosol)
   Genes: WP_082244134.1

22. Acylphosphatase (C18:0)
   H2O + Octadecanoyl-phosphate (n-C18:0) → 2 H+ + Octadecanoate (n-C18:0) + Phosphate  (cytosol)

23. 2-acyl-glycerophospho-ethanolamine acyltransferase (n-C18:0), EC 2.3.1.40
   2-Acyl-sn-glycero-3-phosphoethanolamine (n-C18:0) + ATP + Octadecanoate (n-C18:0) → AMP + Phosphatidylethanolamine (dioctadecanoyl, n-C18:0) + Diphosphate  (cytosol)

24. 2-acyl-glycerophospho-glycerol acyltransferase (n-C18:0)
   2-Acyl-sn-glycero-3-phosphoglycerol (n-C18:0) + ATP + Octadecanoate (n-C18:0) → AMP + Phosphatidylglycerol (dioctadecanoyl, n-C18:0) + Diphosphate  (cytosol)

25. Acyl-(acyl carrier protein):phosphate acyltransferase (C18:1)
   H+ + Cis-octadec-11-enoyl-[acyl-carrier protein] (n-C18:1) + Phosphate → Acyl carrier protein + Octadecanoyl-phosphate (n-C18:1)  (cytosol)
   Genes: WP_082244134.1

26. Acylphosphatase (C18:1)
   H2O + Octadecanoyl-phosphate (n-C18:1) → 2 H+ + Octadecenoate (n-C18:1) + Phosphate  (cytosol)

27. 2-acyl-glycerophospho-ethanolamine acyltransferase (n-C18:1)
   2-Acyl-sn-glycero-3-phosphoethanolamine (n-C18:1) + ATP + Octadecenoate (n-C18:1) → AMP + Phosphatidylethanolamine (dioctadec-11-enoyl, n-C18:1) + Diphosphate  (cytosol)

28. 2-acyl-glycerophospho-glycerol acyltransferase (n-C18:1)
   2-Acyl-sn-glycero-3-phosphoglycerol (n-C18:1) + ATP + Octadecenoate (n-C18:1) → AMP + Phosphatidylglycerol (dioctadec-11-enoyl, n-C18:1) + Diphosphate  (cytosol)

29. Diacylglycerol kinase (n-C12:0)
   1,2-Diacyl-sn-glycerol (didodecanoyl, n-C12:0) + ATP → ADP + H+ + 1,2-didodecanoyl-sn-glycerol 3-phosphate  (cytosol)

30. CDP-diacylglycerol synthetase (n-C12:0), EC 2.7.7.41
   CTP + H+ + 1,2-didodecanoyl-sn-glycerol 3-phosphate → CDP-1,2-didodecanoylglycerol + Diphosphate  (cytosol)
   Genes: WP_058260366.1 or WP_082244103.1

31. Phosphatidylglycerol synthase (n-C12:0), EC 2.7.8.5
   CDP-1,2-didodecanoylglycerol + Glycerol 3-phosphate → CMP + H+ + Phosphatidylglycerophosphate (didodecanoyl, n-C12:0)  (cytosol)
   Genes: WP_058260225.1

32. Diacylglycerol kinase (n-C14:0)
   1,2-Diacyl-sn-glycerol (ditetradecanoyl, n-C14:0) + ATP → ADP + H+ + 1,2-ditetradecanoyl-sn-glycerol 3-phosphate  (cytosol)

33. CDP-diacylglycerol synthetase (n-C14:0), EC 2.7.7.41
   CTP + H+ + 1,2-ditetradecanoyl-sn-glycerol 3-phosphate → CDP-1,2-ditetradecanoylglycerol + Diphosphate  (cytosol)
   Genes: WP_058260366.1 or WP_082244103.1

34. Phosphatidylglycerol synthase (n-C14:0)
   CDP-1,2-ditetradecanoylglycerol + Glycerol 3-phosphate → CMP + H+ + Phosphatidylglycerophosphate (ditetradecanoyl, n-C14:0)  (cytosol)
   Genes: WP_058260225.1

35. Diacylglycerol kinase (n-C18:1)
   1,2-Diacyl-sn-glycerol (dioctadec-11-enoyl, n-C18:1) + ATP → ADP + H+ + 1,2-dioctadec-11-enoyl-sn-glycerol 3-phosphate  (cytosol)

36. CDP-diacylglycerol synthetase (n-C18:1), EC 2.7.7.41
   CTP + H+ + 1,2-dioctadec-11-enoyl-sn-glycerol 3-phosphate → CDP-1,2-dioctadec-11-enoylglycerol + Diphosphate  (cytosol)
   Genes: WP_058260366.1 or WP_082244103.1

37. Phosphatidylglycerol synthase (n-C18:1), EC 2.7.8.5
   CDP-1,2-dioctadec-11-enoylglycerol + Glycerol 3-phosphate → CMP + H+ + Phosphatidylglycerophosphate (dioctadec-11-enoyl, n-C18:1)  (cytosol)
   Genes: WP_058260225.1

38. Lysophospholipase L2 (2-acylglycerophosphoglycerol, n-C18:1)
   2-Acyl-sn-glycero-3-phosphoglycerol (n-C18:1) + H2O → Glycerophosphoglycerol + H+ + Octadecenoate (n-C18:1)  (cytosol)

39. Glycerophosphodiester phosphodiesterase (Glycerophosphoglycerol), EC 3.1.4.46
   Glycerophosphoglycerol + H2O → Glycerol + Glycerol 3-phosphate + H+  (cytosol)

40. Glycerol-3-phosphate acyltransferase (C12:0), EC 2.3.1.15
   Dodecanoyl-ACP (n-C12:0ACP) + Glycerol 3-phosphate → 1-dodecanoyl-sn-glycerol 3-phosphate + Acyl carrier protein  (cytosol)
   Genes: WP_082244134.1

41. 1-tetradecanoyl-sn-glycerol 3-phosphate O-acyltransferase (n-C12:0), EC 2.3.1.51
   1-dodecanoyl-sn-glycerol 3-phosphate + Dodecanoyl-ACP (n-C12:0ACP) → Acyl carrier protein + 1,2-didodecanoyl-sn-glycerol 3-phosphate  (cytosol)
   Genes: WP_058260350.1

42. Glycerol-3-phosphate acyltransferase (C14:0), EC 2.3.1.15
   Glycerol 3-phosphate + Myristoyl-ACP (n-C14:0ACP) → 1-tetradecanoyl-sn-glycerol 3-phosphate + Acyl carrier protein  (cytosol)
   Genes: WP_082244134.1

43. 1-tetradecanoyl-sn-glycerol 3-phosphate O-acyltransferase (n-C14:0), EC 2.3.1.51
   1-tetradecanoyl-sn-glycerol 3-phosphate + Myristoyl-ACP (n-C14:0ACP) → Acyl carrier protein + 1,2-ditetradecanoyl-sn-glycerol 3-phosphate  (cytosol)
   Genes: WP_058260350.1

44. Glycerol-3-phosphate acyltransferase (C16:0), EC 2.3.1.15
   Glycerol 3-phosphate + Palmitoyl-ACP (n-C16:0ACP) → 1-hexadecanoyl-sn-glycerol 3-phosphate + Acyl carrier protein  (cytosol)
   Genes: WP_058260574.1 or WP_082244134.1

45. 1-hexadecanoyl-sn-glycerol 3-phosphate O-acyltransferase (n-C16:0), EC 2.3.1.51
   1-hexadecanoyl-sn-glycerol 3-phosphate + Palmitoyl-ACP (n-C16:0ACP) → Acyl carrier protein + 1,2-dihexadecanoyl-sn-glycerol 3-phosphate  (cytosol)
   Genes: WP_058260350.1

46. CDP-diacylglycerol synthetase (n-C16:0), EC 2.7.7.41
   CTP + H+ + 1,2-dihexadecanoyl-sn-glycerol 3-phosphate → CDP-1,2-dihexadecanoylglycerol + Diphosphate  (cytosol)
   Genes: WP_058260366.1 or WP_082244103.1

47. Phosphatidylglycerol synthase (n-C16:0), EC 2.7.8.5
   CDP-1,2-dihexadecanoylglycerol + Glycerol 3-phosphate → CMP + H+ + Phosphatidylglycerophosphate (dihexadecanoyl, n-C16:0)  (cytosol)
   Genes: WP_058260225.1

48. Glycerol-3-phosphate acyltransferase (C18:0), EC 2.3.1.15
   Glycerol 3-phosphate + Octadecanoyl-ACP (n-C18:0ACP) → 1-octadecanoyl-sn-glycerol 3-phosphate + Acyl carrier protein  (cytosol)
   Genes: WP_058260574.1 or WP_082244134.1

49. 1-octadecanoyl-sn-glycerol 3-phosphate O-acyltransferase (n-C18:0), EC 2.3.1.51
   1-octadecanoyl-sn-glycerol 3-phosphate + Octadecanoyl-ACP (n-C18:0ACP) → Acyl carrier protein + 1,2-dioctadecanoyl-sn-glycerol 3-phosphate  (cytosol)
   Genes: WP_058260350.1

50. CDP-diacylglycerol synthetase (n-C18:0), EC 2.7.7.41
   CTP + H+ + 1,2-dioctadecanoyl-sn-glycerol 3-phosphate → CDP-1,2-dioctadecanoylglycerol + Diphosphate  (cytosol)
   Genes: WP_058260366.1 or WP_082244103.1

51. Phosphatidylglycerol synthase (n-C18:0), EC 2.7.8.5
   CDP-1,2-dioctadecanoylglycerol + Glycerol 3-phosphate → CMP + H+ + Phosphatidylglycerophosphate (dioctadecanoyl, n-C18:0)  (cytosol)
   Genes: WP_058260225.1

52. Glycerol-3-phosphate acyltransferase (C18:1), EC 2.3.1.15
   Glycerol 3-phosphate + Cis-octadec-11-enoyl-[acyl-carrier protein] (n-C18:1) → 1-octadec-11-enoyl-sn-glycerol 3-phosphate + Acyl carrier protein  (cytosol)
   Genes: WP_058260574.1 or WP_082244134.1

53. 1-octadec-7-enoyl-sn-glycerol 3-phosphate O-acyltransferase (n-C18:1), EC 2.3.1.51
   1-octadec-11-enoyl-sn-glycerol 3-phosphate + Cis-octadec-11-enoyl-[acyl-carrier protein] (n-C18:1) → Acyl carrier protein + 1,2-dioctadec-11-enoyl-sn-glycerol 3-phosphate  (cytosol)
   Genes: WP_058260350.1

54. Glycerol-3-phosphate dehydrogenase (NAD), EC 1.1.1.94
   Glycerol 3-phosphate + NAD+ ⇌ Dihydroxyacetone phosphate + H+ + NADH  (cytosol)
   Genes: WP_058260573.1

55. Phosphatidate phosphatase (periplasmic, n-C12:0)
   H2O + 1,2-didodecanoyl-sn-glycerol 3-phosphate → 1,2-Diacyl-sn-glycerol (didodecanoyl, n-C12:0) + Phosphate  (periplasm)

56. Phosphatidate phosphatase (periplasmic, n-C14:0)
   H2O + 1,2-ditetradecanoyl-sn-glycerol 3-phosphate → 1,2-Diacyl-sn-glycerol (ditetradecanoyl, n-C14:0) + Phosphate  (periplasm)

57. Phosphatidate phosphatase (periplasmic, n-C18:1)
   H2O + 1,2-dioctadec-11-enoyl-sn-glycerol 3-phosphate → 1,2-Diacyl-sn-glycerol (dioctadec-11-enoyl, n-C18:1) + Phosphate  (periplasm)

58. Phosphatidylglycerol phosphate phosphatase (periplasm, n-C14:0), EC 3.1.3.27
   H2O + Phosphatidylglycerophosphate (didodecanoyl, n-C12:0) → Phosphatidylglycerol (didodecanoyl, n-C12:0) + Phosphate  (periplasm)

59. Phospholipase A1 (phosphatidylglycerol, n-C12:0) (periplasm)
   H2O + Phosphatidylglycerol (didodecanoyl, n-C12:0) → 2-Acyl-sn-glycero-3-phosphoglycerol (n-C12:0) + Dodecanoate (n-C12:0) + H+  (periplasm)

60. Phospholipase A2 (phosphatidylglycerol, n-C12:0) (periplasm)
   H2O + Phosphatidylglycerol (didodecanoyl, n-C12:0) → 1-Acyl-sn-glycero-3-phosphoglycerol (n-C12:0) + Dodecanoate (n-C12:0) + H+  (periplasm)

61. Lysophospholipase L1 (2-acylglycerophosphoglycerol, n-C12:0) (periplasm)
   1-Acyl-sn-glycero-3-phosphoglycerol (n-C12:0) + H2O → Dodecanoate (n-C12:0) + Glycerophosphoglycerol + H+  (periplasm)

62. Phosphatidylglycerol phosphate phosphatase (periplasm, n-C14:0)
   H2O + Phosphatidylglycerophosphate (ditetradecanoyl, n-C14:0) → Phosphatidylglycerol (ditetradecanoyl, n-C14:0) + Phosphate  (periplasm)

63. Phospholipase A1 (phosphatidylglycerol, n-C14:0) (periplasm)
   H2O + Phosphatidylglycerol (ditetradecanoyl, n-C14:0) → 2-Acyl-sn-glycero-3-phosphoglycerol (n-C14:0) + H+ + Tetradecanoate (n-C14:0)  (periplasm)

64. Phospholipase A2 (phosphatidylglycerol, n-C14:0) (periplasm)
   H2O + Phosphatidylglycerol (ditetradecanoyl, n-C14:0) → 1-Acyl-sn-glycero-3-phosphoglycerol (n-C14:0) + H+ + Tetradecanoate (n-C14:0)  (periplasm)

65. Lysophospholipase L1 (2-acylglycerophosphoglycerol, n-C14:0) (periplasm)
   1-Acyl-sn-glycero-3-phosphoglycerol (n-C14:0) + H2O → Glycerophosphoglycerol + H+ + Tetradecanoate (n-C14:0)  (periplasm)

66. Phosphatidylglycerol phosphate phosphatase (periplasm, n-C16:0), EC 3.1.3.27
   H2O + Phosphatidylglycerophosphate (dihexadecanoyl, n-C16:0) → Phosphatidylglycerol (dihexadecanoyl, n-C16:0) + Phosphate  (periplasm)

67. Phospholipase A1 (phosphatidylglycerol, n-C16:0) (periplasm)
   H2O + Phosphatidylglycerol (dihexadecanoyl, n-C16:0) → 2-Acyl-sn-glycero-3-phosphoglycerol (n-C16:0) + H+ + Hexadecanoate (n-C16:0)  (periplasm)

68. Phospholipase A2 (phosphatidylglycerol, n-C16:0) (periplasm)
   H2O + Phosphatidylglycerol (dihexadecanoyl, n-C16:0) → 1-Acyl-sn-glycero-3-phosphoglycerol (n-C16:0) + H+ + Hexadecanoate (n-C16:0)  (periplasm)

69. Lysophospholipase L1 (2-acylglycerophosphoglycerol, n-C16:0) (periplasm)
   1-Acyl-sn-glycero-3-phosphoglycerol (n-C16:0) + H2O → Glycerophosphoglycerol + H+ + Hexadecanoate (n-C16:0)  (periplasm)

70. Phosphatidylglycerol phosphate phosphatase (periplasm, n-C18:0), EC 3.1.3.27
   H2O + Phosphatidylglycerophosphate (dioctadecanoyl, n-C18:0) → Phosphatidylglycerol (dioctadecanoyl, n-C18:0) + Phosphate  (periplasm)

71. Phospholipase A1 (phosphatidylglycerol, n-C18:0) (periplasm)
   H2O + Phosphatidylglycerol (dioctadecanoyl, n-C18:0) → 2-Acyl-sn-glycero-3-phosphoglycerol (n-C18:0) + H+ + Octadecanoate (n-C18:0)  (periplasm)

72. Phospholipase A2 (phosphatidylglycerol, n-C18:0) (periplasm)
   H2O + Phosphatidylglycerol (dioctadecanoyl, n-C18:0) → 1-Acyl-sn-glycero-3-phosphoglycerol (n-C18:0) + H+ + Octadecanoate (n-C18:0)  (periplasm)

73. Lysophospholipase L1 (2-acylglycerophosphoglycerol, n-C18:0) (periplasm)
   1-Acyl-sn-glycero-3-phosphoglycerol (n-C18:0) + H2O → Glycerophosphoglycerol + H+ + Octadecanoate (n-C18:0)  (periplasm)

74. Phosphatidylglycerol phosphate phosphatase (periplasm, n-C18:1), EC 3.1.3.27
   H2O + Phosphatidylglycerophosphate (dioctadec-11-enoyl, n-C18:1) → Phosphatidylglycerol (dioctadec-11-enoyl, n-C18:1) + Phosphate  (periplasm)

75. Phospholipase A1 (phosphatidylglycerol, n-C18:1) (periplasm)
   H2O + Phosphatidylglycerol (dioctadec-11-enoyl, n-C18:1) → 2-Acyl-sn-glycero-3-phosphoglycerol (n-C18:1) + H+ + Octadecenoate (n-C18:1)  (periplasm)

76. Phospholipase A1 (phosphatidylethanolamine, n-C12:0) (periplasm)
   H2O + Phosphatidylethanolamine (didodecanoyl, n-C12:0) → 2-Acyl-sn-glycero-3-phosphoethanolamine (n-C12:0) + Dodecanoate (n-C12:0) + H+  (periplasm)

77. Phospholipase A1 (phosphatidylethanolamine, n-C14:0) (periplasm)
   H2O + Phosphatidylethanolamine (ditetradecanoyl, n-C14:0) → 2-Acyl-sn-glycero-3-phosphoethanolamine (n-C14:0) + H+ + Tetradecanoate (n-C14:0)  (periplasm)

78. Phospholipase A1 (phosphatidylethanolamine, n-C16:0) (periplasm), EC 3.1.1.32
   H2O + Phosphatidylethanolamine (dihexadecanoyl, n-C16:0) → 2-Acyl-sn-glycero-3-phosphoethanolamine (n-C16:0) + H+ + Hexadecanoate (n-C16:0)  (periplasm)

79. Phospholipase A1 (phosphatidylethanolamine, n-C16:1) (periplasm)
   H2O + Phosphatidylethanolamine (dihexadec-9enoyl, n-C16:1) → 2-Acyl-sn-glycero-3-phosphoethanolamine (n-C16:1) + H+ + Hexadecenoate (n-C16:1)  (periplasm)

80. Phospholipase A1 (phosphatidylethanolamine, n-C18:0) (periplasm), EC 3.1.1.32
   H2O + Phosphatidylethanolamine (dioctadecanoyl, n-C18:0) → 2-Acyl-sn-glycero-3-phosphoethanolamine (n-C18:0) + H+ + Octadecanoate (n-C18:0)  (periplasm)

81. Phospholipase A1 (phosphatidylethanolamine, n-C18:1) (periplasm)
   H2O + Phosphatidylethanolamine (dioctadec-11-enoyl, n-C18:1) → 2-Acyl-sn-glycero-3-phosphoethanolamine (n-C18:1) + H+ + Octadecenoate (n-C18:1)  (periplasm)

82. Phospholipase A1 (phosphatidylglycerol, n-C14:1) (periplasm)
   H2O + Phosphatidylglycerol (ditetradec-7-enoyl, n-C14:1) → 2-Acyl-sn-glycero-3-phosphoglycerol (n-C14:1) + H+ + Tetradecenoate (n-C14:1)  (periplasm)

83. Phospholipase A2 (phosphatidylglycerol, n-C16:1) (periplasm)
   H2O + Phosphatidylglycerol (dihexadec-9-enoyl, n-C16:1) → 1-Acyl-sn-glycero-3-phosphoglycerol (n-C16:1) + H+ + Hexadecenoate (n-C16:1)  (periplasm)

84. Lysophospholipase L1 (2-acylglycerophosphoglycerol, n-C16:1) (periplasm)
   1-Acyl-sn-glycero-3-phosphoglycerol (n-C16:1) + H2O → Glycerophosphoglycerol + H+ + Hexadecenoate (n-C16:1)  (periplasm)

85. Sulfite reductase
   5 H+ + 3 NADH + Sulfite → 3 H2O + Hydrogen sulfide + 3 NAD+  (cytosol)